Mergem of draft translated to metanetx (mergem v1.1.0) (natJimenez/eukaryo_methods): ubiquinol-10 biosynthesis (eukaryotic)
Organism: an organism or community that the file does not name
5 reactions and 6 genes.
The model file names no subsystems; reactions are grouped by the subsystem or pathway that their identifiers have in BiGG, VMH, KEGG or MetaCyc, so a group may be only a fragment of its pathway.

- (2E,6E)-farnesyl diphosphate + 7 isopentenyl diphosphate -> all-trans-decaprenyl diphosphate + 7 diphosphate in the cytosol. decaprenyl diphosphate synthase, encoded by gp_EGV__NINE____SEVEN____EIGHT____FOUR____FIVE______FOUR____SIX______ONE__ or gp_EGV__NINE____EIGHT____EIGHT____TWO____EIGHT______FOUR____SIX______ONE__.
- all-trans-decaprenyl diphosphate + 4-hydroxybenzoate -> 3-decaprenyl-4-hydroxybenzoate + diphosphate in the cytosol. 4-hydroxybenzoate decaprenyltransferase, encoded by gp_EGV__NINE____EIGHT____NINE____ONE____THREE______FOUR____SIX______ONE__.
- S-adenosyl-L-methionine + all trans-decaprenyl-2-methoxy-6-1,4-benzoquinol -> H+ + 6-methoxy-3-methyl-2-all-trans-decaprenyl-1,4-benzoquinol + S-adenosyl-L-homocysteine in the cytosol. 6-decaprenyl-2-methoxy-1,4-benzoquinol methylase, encoded by gp_EGW__ONE____ZERO____FIVE____EIGHT____NINE______FOUR____SIX______ONE__.
- S-adenosyl-L-methionine + 3-demethylubiquinol-10 -> H+ + ubiquinol-10 + S-adenosyl-L-homocysteine in the cytosol. 3-demethylubiquinol-10 3-O-methyltransferase, encoded by gp_EGV__NINE____EIGHT____SEVEN____NINE____ONE______FOUR____SIX______ONE__ or gp_EGV__NINE____TWO____THREE____FOUR____NINE______FOUR____SIX______ONE__.
- S-adenosyl-L-methionine + 3,4-dihydroxy-5-all-trans-decaprenylbenzoate -> H+ + 3-methoxy-4-hydroxy-5-all-trans-decaprenylbenzoate + S-adenosyl-L-homocysteine in the cytosol. decaprenyldihydroxybenzoate methyltransferase, encoded by gp_EGV__NINE____EIGHT____SEVEN____NINE____ONE______FOUR____SIX______ONE__ or gp_EGV__NINE____TWO____THREE____FOUR____NINE______FOUR____SIX______ONE__.